AGORA 1.03 Gordonia terrae C-6: Fatty acid synthesis (part 2 of 2)
Organism: Gordonia terrae C-6
168 reactions and 113 genes.

99. 4mtpent2eACP[c][e]:nad[c]P+ oxidoreductase (A-specific) (EAR4M5)
   4-methyl-trans-pent-2-enoyl-ACP + proton + Nicotinamide adenine dinucleotide phosphate - reduced → 4-methyl-pentanoyl-ACP + Nicotinamide adenine dinucleotide phosphate  (cytosol)
   Genes: g.31992.CDS.2370 or g.31992.CDS.2757

100. 4-methyl-pentanoyl-ACPmalonyl-[acyl-carrier-protein] C-acyltransferase (decarboxylating) (3OAS4M5)
   4-methyl-pentanoyl-ACP + proton + Malonyl-[acyl-carrier protein] → 6-methyl-3-oxo-heptanoyl-ACP + acyl carrier protein + carbon dioxide  (cytosol)
   Genes: (g.31992.CDS.3419 or g.31992.CDS.3716 or g.31992.CDS.596) and (g.31992.CDS.415)

101. 6-methyl-3-oxo-heptanoyl-ACPNADP+ oxidoreductase (3OAR6M7)
   6-methyl-3-oxo-heptanoyl-ACP + proton + Nicotinamide adenine dinucleotide phosphate - reduced ⇌ 6-methyl-3-hydroxy-heptanoyl-ACP + Nicotinamide adenine dinucleotide phosphate  (cytosol)
   Genes: g.31992.CDS.3014 or g.31992.CDS.99 or g.31992.CDS.2909 or g.31992.CDS.1155 or g.31992.CDS.3013 or g.31992.CDS.1496 or g.31992.CDS.2491 or g.31992.CDS.3868 or g.31992.CDS.3263 or g.31992.CDS.276 or g.31992.CDS.185 or g.31992.CDS.264 or g.31992.CDS.199 or g.31992.CDS.204 or g.31992.CDS.3592 or g.31992.CDS.1896 or g.31992.CDS.4320 or g.31992.CDS.775 or g.31992.CDS.3808 or g.31992.CDS.4456 or g.31992.CDS.2921 or g.31992.CDS.793 or g.31992.CDS.171 or g.31992.CDS.4694 or g.31992.CDS.29 or g.31992.CDS.811 or g.31992.CDS.2933 or g.31992.CDS.228 or g.31992.CDS.3494

102. 4-methyl-trans-pent-2-enoyl-ACPNAD+ oxidoreductase (A-specific) (EAR4M5x)
   4-methyl-trans-pent-2-enoyl-ACP + proton + Nicotinamide adenine dinucleotide - reduced → 4-methyl-pentanoyl-ACP + Nicotinamide adenine dinucleotide  (cytosol)
   Genes: g.31992.CDS.67

103. 6mthept2eACP[c][e]:nad[c]P+ oxidoreductase (A-specific) (EAR6M7)
   6-methyl-trans-hept-2-enoyl-ACP + proton + Nicotinamide adenine dinucleotide phosphate - reduced → 6-methyl-heptanoyl-ACP + Nicotinamide adenine dinucleotide phosphate  (cytosol)
   Genes: g.31992.CDS.2757 or g.31992.CDS.2370

104. 6-methyl-heptanoyl-ACPmalonyl-[acyl-carrier-protein] C-acyltransferase (decarboxylating) (3OAS6M7)
   6-methyl-heptanoyl-ACP + proton + Malonyl-[acyl-carrier protein] → 8-methyl-3-oxo-nonanoyl-ACP + acyl carrier protein + carbon dioxide  (cytosol)
   Genes: (g.31992.CDS.3419 or g.31992.CDS.3716 or g.31992.CDS.596) and (g.31992.CDS.415)

105. 8-methyl-3-oxo-nonanoyl-ACPNADP+ oxidoreductase (3OAR8M9)
   8-methyl-3-oxo-nonanoyl-ACP + proton + Nicotinamide adenine dinucleotide phosphate - reduced ⇌ 8-methyl-3-hydroxy-nonanoyl-ACP + Nicotinamide adenine dinucleotide phosphate  (cytosol)
   Genes: g.31992.CDS.2921 or g.31992.CDS.4456 or g.31992.CDS.4320 or g.31992.CDS.3808 or g.31992.CDS.775 or g.31992.CDS.793 or g.31992.CDS.2933 or g.31992.CDS.29 or g.31992.CDS.811 or g.31992.CDS.4694 or g.31992.CDS.171 or g.31992.CDS.3494 or g.31992.CDS.228 or g.31992.CDS.1155 or g.31992.CDS.2909 or g.31992.CDS.99 or g.31992.CDS.3014 or g.31992.CDS.3868 or g.31992.CDS.2491 or g.31992.CDS.3013 or g.31992.CDS.1496 or g.31992.CDS.199 or g.31992.CDS.185 or g.31992.CDS.264 or g.31992.CDS.3263 or g.31992.CDS.276 or g.31992.CDS.1896 or g.31992.CDS.3592 or g.31992.CDS.204

106. 6-methyl-trans-hept-2-enoyl-ACPNAD+ oxidoreductase (A-specific) (EAR6M7x)
   6-methyl-trans-hept-2-enoyl-ACP + proton + Nicotinamide adenine dinucleotide - reduced → 6-methyl-heptanoyl-ACP + Nicotinamide adenine dinucleotide  (cytosol)
   Genes: g.31992.CDS.67

107. 8mtnon2eACP[c][e]:nad[c]P+ oxidoreductase (A-specific) (EAR8M9)
   8-methyl-trans-non-2-enoyl-ACP + proton + Nicotinamide adenine dinucleotide phosphate - reduced → 8-methyl-nonanoyl-ACP + Nicotinamide adenine dinucleotide phosphate  (cytosol)
   Genes: g.31992.CDS.2757 or g.31992.CDS.2370

108. 8-methyl-nonanoyl-ACPmalonyl-[acyl-carrier-protein] C-acyltransferase (decarboxylating) (3OAS8M9)
   8-methyl-nonanoyl-ACP + proton + Malonyl-[acyl-carrier protein] → 10-methyl-3-oxo-undecanoyl-ACP + acyl carrier protein + carbon dioxide  (cytosol)
   Genes: (g.31992.CDS.415) and (g.31992.CDS.596 or g.31992.CDS.3716 or g.31992.CDS.3419)

109. 10-methyl-3-oxo-undecanoyl-ACPNADP+ oxidoreductase (3OAR10M11)
   10-methyl-3-oxo-undecanoyl-ACP + proton + Nicotinamide adenine dinucleotide phosphate - reduced ⇌ 10-methyl-3-hydroxy-undecanoyl-ACP + Nicotinamide adenine dinucleotide phosphate  (cytosol)
   Genes: g.31992.CDS.264 or g.31992.CDS.185 or g.31992.CDS.199 or g.31992.CDS.3263 or g.31992.CDS.276 or g.31992.CDS.1896 or g.31992.CDS.204 or g.31992.CDS.3592 or g.31992.CDS.2909 or g.31992.CDS.1155 or g.31992.CDS.99 or g.31992.CDS.3014 or g.31992.CDS.3868 or g.31992.CDS.3013 or g.31992.CDS.1496 or g.31992.CDS.2491 or g.31992.CDS.29 or g.31992.CDS.4694 or g.31992.CDS.811 or g.31992.CDS.2933 or g.31992.CDS.171 or g.31992.CDS.3494 or g.31992.CDS.228 or g.31992.CDS.2921 or g.31992.CDS.4320 or g.31992.CDS.775 or g.31992.CDS.3808 or g.31992.CDS.4456 or g.31992.CDS.793

110. 8-methyl-trans-non-2-enoyl-ACPNAD+ oxidoreductase (A-specific) (EAR8M9x)
   8-methyl-trans-non-2-enoyl-ACP + proton + Nicotinamide adenine dinucleotide - reduced → 8-methyl-nonanoyl-ACP + Nicotinamide adenine dinucleotide  (cytosol)
   Genes: g.31992.CDS.67

111. 3-hydroxyacyl-CoA dehydratase (3-hydroxyisobutyryl-CoA) (ECOAH12), EC 4.2.1.17
   2-Methylprop-2-enoyl-CoA + Water → (S)-3-Hydroxyisobutyryl-CoA  (cytosol)
   Genes: ((g.31992.CDS.3827 or g.31992.CDS.3238)) or ((g.31992.CDS.887 or g.31992.CDS.3822 or g.31992.CDS.616 or g.31992.CDS.3969 or g.31992.CDS.2256 or g.31992.CDS.2857 or g.31992.CDS.894 or g.31992.CDS.1314 or g.31992.CDS.299 or g.31992.CDS.552 or g.31992.CDS.2253 or g.31992.CDS.562 or g.31992.CDS.34 or g.31992.CDS.1128 or g.31992.CDS.3896 or g.31992.CDS.1099 or g.31992.CDS.1824 or g.31992.CDS.3336 or g.31992.CDS.2315))

112. 2-Methylprop-2-enoyl-CoA (2-Methylbut-2-enoyl-CoA) (ECOAH9)
   2-methylcrotonoyl-CoA(4-) + Water ⇌ (2S,3S)-3-hydroxy-2-methylbutanoyl-CoA(4-)  (cytosol)
   Genes: ((g.31992.CDS.887 or g.31992.CDS.616 or g.31992.CDS.3822 or g.31992.CDS.3969 or g.31992.CDS.2256 or g.31992.CDS.2857 or g.31992.CDS.894 or g.31992.CDS.1314 or g.31992.CDS.299 or g.31992.CDS.552 or g.31992.CDS.562 or g.31992.CDS.2253 or g.31992.CDS.34 or g.31992.CDS.1128 or g.31992.CDS.3896 or g.31992.CDS.1824 or g.31992.CDS.1099 or g.31992.CDS.3336 or g.31992.CDS.2315)) or ((g.31992.CDS.2031))

113. 3-hydroxyacyl-CoA dehydrogenase (2-Methylacetoacetyl-CoA) (HACD9), EC 1.1.1.178, 1.1.1.35
   (2S,3S)-3-hydroxy-2-methylbutanoyl-CoA(4-) + Nicotinamide adenine dinucleotide ⇌ 2-methylacetoacetyl-CoA(4-) + proton + Nicotinamide adenine dinucleotide - reduced  (cytosol)
   Genes: ((g.31992.CDS.2031) and (g.31992.CDS.3972 or g.31992.CDS.2786 or g.31992.CDS.2031 or g.31992.CDS.1153 or g.31992.CDS.3166 or g.31992.CDS.2388)) or ((g.31992.CDS.2031 or g.31992.CDS.3972 or g.31992.CDS.2786 or g.31992.CDS.2388 or g.31992.CDS.3166 or g.31992.CDS.1153))

114. fatty-acid--CoA ligase (tetradecanoate) (FACOAL140)
   ATP + Coenzyme A + tetradecanoate (n-C14:0) ⇌ AMP + Diphosphate + Tetradecanoyl-CoA (n-C14:0CoA)  (cytosol)
   Genes: g.31992.CDS.4633 or g.31992.CDS.419 or g.31992.CDS.1794 or g.31992.CDS.876 or g.31992.CDS.2553 or g.31992.CDS.4449 or g.31992.CDS.3373 or g.31992.CDS.496 or g.31992.CDS.2620 or g.31992.CDS.1627 or g.31992.CDS.4126 or g.31992.CDS.270 or g.31992.CDS.3968 or g.31992.CDS.1333 or g.31992.CDS.241 or g.31992.CDS.896 or g.31992.CDS.932 or g.31992.CDS.785 or g.31992.CDS.3196 or g.31992.CDS.1581 or g.31992.CDS.84 or g.31992.CDS.1912 or g.31992.CDS.617 or g.31992.CDS.1249 or g.31992.CDS.2964 or g.31992.CDS.1047 or g.31992.CDS.4036 or g.31992.CDS.4517 or g.31992.CDS.1552 or g.31992.CDS.143 or g.31992.CDS.2533 or g.31992.CDS.3109 or g.31992.CDS.3556 or g.31992.CDS.1985 or g.31992.CDS.4046 or g.31992.CDS.874 or g.31992.CDS.583 or g.31992.CDS.1219 or g.31992.CDS.845 or g.31992.CDS.225

115. fatty-acid--CoA ligase (hexadecanoate) (FACOAL160), EC 6.2.1.3
   ATP + Coenzyme A + Hexadecanoate (n-C16:0) ⇌ AMP + Palmitoyl-CoA (n-C16:0CoA) + Diphosphate  (cytosol)
   Genes: g.31992.CDS.4036 or g.31992.CDS.1047 or g.31992.CDS.2964 or g.31992.CDS.1249 or g.31992.CDS.617 or g.31992.CDS.1912 or g.31992.CDS.143 or g.31992.CDS.2533 or g.31992.CDS.4517 or g.31992.CDS.1552 or g.31992.CDS.583 or g.31992.CDS.874 or g.31992.CDS.3556 or g.31992.CDS.1985 or g.31992.CDS.4046 or g.31992.CDS.3109 or g.31992.CDS.225 or g.31992.CDS.845 or g.31992.CDS.1219 or g.31992.CDS.1794 or g.31992.CDS.419 or g.31992.CDS.4633 or g.31992.CDS.4126 or g.31992.CDS.1627 or g.31992.CDS.2620 or g.31992.CDS.3373 or g.31992.CDS.496 or g.31992.CDS.4449 or g.31992.CDS.2553 or g.31992.CDS.876 or g.31992.CDS.896 or g.31992.CDS.241 or g.31992.CDS.1333 or g.31992.CDS.3968 or g.31992.CDS.270 or g.31992.CDS.84 or g.31992.CDS.1581 or g.31992.CDS.3196 or g.31992.CDS.785 or g.31992.CDS.932

116. Fatty-Acid- Coenzyme A Ligase (Hexadecenoate) (FACOAL161)
   ATP + Coenzyme A + Hexadecenoate (n-C16:1) ⇌ AMP + Hexadecenoyl-CoA (n-C16:1CoA) + Diphosphate  (cytosol)
   Genes: g.31992.CDS.617 or g.31992.CDS.1912 or g.31992.CDS.1249 or g.31992.CDS.2964 or g.31992.CDS.1047 or g.31992.CDS.4036 or g.31992.CDS.1552 or g.31992.CDS.4517 or g.31992.CDS.2533 or g.31992.CDS.143 or g.31992.CDS.3109 or g.31992.CDS.1985 or g.31992.CDS.4046 or g.31992.CDS.3556 or g.31992.CDS.874 or g.31992.CDS.583 or g.31992.CDS.1219 or g.31992.CDS.845 or g.31992.CDS.225 or g.31992.CDS.4633 or g.31992.CDS.419 or g.31992.CDS.1794 or g.31992.CDS.876 or g.31992.CDS.2553 or g.31992.CDS.4449 or g.31992.CDS.496 or g.31992.CDS.3373 or g.31992.CDS.2620 or g.31992.CDS.1627 or g.31992.CDS.4126 or g.31992.CDS.270 or g.31992.CDS.3968 or g.31992.CDS.1333 or g.31992.CDS.241 or g.31992.CDS.896 or g.31992.CDS.932 or g.31992.CDS.785 or g.31992.CDS.3196 or g.31992.CDS.1581 or g.31992.CDS.84

117. fatty-acid--CoA ligase (octadecanoate) (FACOAL180), EC 6.2.1.3
   ATP + Coenzyme A + octadecanoate (n-C18:0) ⇌ AMP + Diphosphate + Stearoyl-CoA (n-C18:0CoA)  (cytosol)
   Genes: g.31992.CDS.4517 or g.31992.CDS.1552 or g.31992.CDS.2533 or g.31992.CDS.143 or g.31992.CDS.1912 or g.31992.CDS.617 or g.31992.CDS.1249 or g.31992.CDS.2964 or g.31992.CDS.1047 or g.31992.CDS.4036 or g.31992.CDS.1219 or g.31992.CDS.845 or g.31992.CDS.225 or g.31992.CDS.3109 or g.31992.CDS.4046 or g.31992.CDS.1985 or g.31992.CDS.3556 or g.31992.CDS.874 or g.31992.CDS.583 or g.31992.CDS.876 or g.31992.CDS.2553 or g.31992.CDS.4449 or g.31992.CDS.496 or g.31992.CDS.3373 or g.31992.CDS.2620 or g.31992.CDS.1627 or g.31992.CDS.4126 or g.31992.CDS.4633 or g.31992.CDS.419 or g.31992.CDS.1794 or g.31992.CDS.932 or g.31992.CDS.785 or g.31992.CDS.3196 or g.31992.CDS.1581 or g.31992.CDS.84 or g.31992.CDS.270 or g.31992.CDS.3968 or g.31992.CDS.1333 or g.31992.CDS.241 or g.31992.CDS.896

118. fatty-acid--CoA ligase (octadecenoate) (FACOAL181)
   ATP + Coenzyme A + octadecenoate (n-C18:1) ⇌ AMP + Octadecenoyl-CoA (n-C18:1CoA) + Diphosphate  (cytosol)
   Genes: g.31992.CDS.1627 or g.31992.CDS.4126 or g.31992.CDS.3373 or g.31992.CDS.496 or g.31992.CDS.2620 or g.31992.CDS.2553 or g.31992.CDS.4449 or g.31992.CDS.876 or g.31992.CDS.419 or g.31992.CDS.1794 or g.31992.CDS.4633 or g.31992.CDS.1581 or g.31992.CDS.84 or g.31992.CDS.3196 or g.31992.CDS.785 or g.31992.CDS.932 or g.31992.CDS.896 or g.31992.CDS.241 or g.31992.CDS.3968 or g.31992.CDS.1333 or g.31992.CDS.270 or g.31992.CDS.2533 or g.31992.CDS.143 or g.31992.CDS.1552 or g.31992.CDS.4517 or g.31992.CDS.4036 or g.31992.CDS.1047 or g.31992.CDS.1249 or g.31992.CDS.2964 or g.31992.CDS.1912 or g.31992.CDS.617 or g.31992.CDS.225 or g.31992.CDS.845 or g.31992.CDS.1219 or g.31992.CDS.583 or g.31992.CDS.874 or g.31992.CDS.3556 or g.31992.CDS.1985 or g.31992.CDS.4046 or g.31992.CDS.3109

119. fatty-acid--CoA ligase (ANTEISO15) (FACOALAI15)
   ATP + Coenzyme A + Fatty acid (Anteiso-C15:0) ⇌ fa4coa,Anteiso-C15:0 CoA Anteisopentadecanoyl-CoA + AMP + Diphosphate  (cytosol)
   Genes: g.31992.CDS.143 or g.31992.CDS.2533 or g.31992.CDS.4517 or g.31992.CDS.1552 or g.31992.CDS.4036 or g.31992.CDS.1047 or g.31992.CDS.2964 or g.31992.CDS.1249 or g.31992.CDS.1912 or g.31992.CDS.617 or g.31992.CDS.225 or g.31992.CDS.845 or g.31992.CDS.1219 or g.31992.CDS.583 or g.31992.CDS.874 or g.31992.CDS.4046 or g.31992.CDS.3556 or g.31992.CDS.1985 or g.31992.CDS.3109 or g.31992.CDS.4126 or g.31992.CDS.1627 or g.31992.CDS.2620 or g.31992.CDS.3373 or g.31992.CDS.496 or g.31992.CDS.4449 or g.31992.CDS.2553 or g.31992.CDS.876 or g.31992.CDS.419 or g.31992.CDS.1794 or g.31992.CDS.4633 or g.31992.CDS.84 or g.31992.CDS.1581 or g.31992.CDS.3196 or g.31992.CDS.785 or g.31992.CDS.932 or g.31992.CDS.896 or g.31992.CDS.241 or g.31992.CDS.1333 or g.31992.CDS.3968 or g.31992.CDS.270

120. fatty-acid--CoA ligase (ANTEISO17) (FACOALAI17)
   ATP + Coenzyme A + Fatty acid (Anteiso-C17:0) ⇌ fa12coa,Anteiso-C17:0 CoA Anteisoheptadecanoyl-CoA + AMP + Diphosphate  (cytosol)
   Genes: g.31992.CDS.4036 or g.31992.CDS.1047 or g.31992.CDS.1249 or g.31992.CDS.2964 or g.31992.CDS.1912 or g.31992.CDS.617 or g.31992.CDS.143 or g.31992.CDS.2533 or g.31992.CDS.4517 or g.31992.CDS.1552 or g.31992.CDS.583 or g.31992.CDS.874 or g.31992.CDS.3556 or g.31992.CDS.1985 or g.31992.CDS.4046 or g.31992.CDS.3109 or g.31992.CDS.225 or g.31992.CDS.845 or g.31992.CDS.1219 or g.31992.CDS.419 or g.31992.CDS.1794 or g.31992.CDS.4633 or g.31992.CDS.1627 or g.31992.CDS.4126 or g.31992.CDS.3373 or g.31992.CDS.496 or g.31992.CDS.2620 or g.31992.CDS.2553 or g.31992.CDS.4449 or g.31992.CDS.876 or g.31992.CDS.896 or g.31992.CDS.241 or g.31992.CDS.3968 or g.31992.CDS.1333 or g.31992.CDS.270 or g.31992.CDS.1581 or g.31992.CDS.84 or g.31992.CDS.3196 or g.31992.CDS.785 or g.31992.CDS.932

121. fatty-acid--CoA ligase (ISO14) (FACOALI14)
   ATP + Coenzyme A + Fatty acid (Iso-C14:0) ⇌ AMP + fa1coa,Iso-C14:0 CoA Isotetradecanoyl-CoA + Diphosphate  (cytosol)
   Genes: g.31992.CDS.3968 or g.31992.CDS.1333 or g.31992.CDS.270 or g.31992.CDS.896 or g.31992.CDS.241 or g.31992.CDS.785 or g.31992.CDS.932 or g.31992.CDS.1581 or g.31992.CDS.84 or g.31992.CDS.3196 or g.31992.CDS.419 or g.31992.CDS.1794 or g.31992.CDS.4633 or g.31992.CDS.2553 or g.31992.CDS.4449 or g.31992.CDS.876 or g.31992.CDS.1627 or g.31992.CDS.4126 or g.31992.CDS.496 or g.31992.CDS.3373 or g.31992.CDS.2620 or g.31992.CDS.3556 or g.31992.CDS.1985 or g.31992.CDS.4046 or g.31992.CDS.3109 or g.31992.CDS.583 or g.31992.CDS.874 or g.31992.CDS.1219 or g.31992.CDS.225 or g.31992.CDS.845 or g.31992.CDS.1249 or g.31992.CDS.2964 or g.31992.CDS.1912 or g.31992.CDS.617 or g.31992.CDS.4036 or g.31992.CDS.1047 or g.31992.CDS.1552 or g.31992.CDS.4517 or g.31992.CDS.143 or g.31992.CDS.2533

122. fatty-acid--CoA ligase (ISO15) (FACOALI15)
   ATP + Coenzyme A + Fatty acid (Iso-C15:0) ⇌ AMP + fa3coa,Iso-C15:0 CoA Isopentadecanoyl-CoA + Diphosphate  (cytosol)
   Genes: g.31992.CDS.419 or g.31992.CDS.1794 or g.31992.CDS.4633 or g.31992.CDS.2553 or g.31992.CDS.4449 or g.31992.CDS.876 or g.31992.CDS.1627 or g.31992.CDS.4126 or g.31992.CDS.496 or g.31992.CDS.3373 or g.31992.CDS.2620 or g.31992.CDS.3968 or g.31992.CDS.1333 or g.31992.CDS.270 or g.31992.CDS.896 or g.31992.CDS.241 or g.31992.CDS.785 or g.31992.CDS.932 or g.31992.CDS.1581 or g.31992.CDS.84 or g.31992.CDS.3196 or g.31992.CDS.1249 or g.31992.CDS.2964 or g.31992.CDS.617 or g.31992.CDS.1912 or g.31992.CDS.4036 or g.31992.CDS.1047 or g.31992.CDS.4517 or g.31992.CDS.1552 or g.31992.CDS.2533 or g.31992.CDS.143 or g.31992.CDS.4046 or g.31992.CDS.1985 or g.31992.CDS.3556 or g.31992.CDS.3109 or g.31992.CDS.583 or g.31992.CDS.874 or g.31992.CDS.1219 or g.31992.CDS.225 or g.31992.CDS.845

123. fatty-acid--CoA ligase (ISO16) (FACOALI16)
   ATP + Coenzyme A + Fatty acid (iso-C16:0) ⇌ AMP + fa6coa,Iso-C16:0 CoA Isohexadecanoyl-CoA + Diphosphate  (cytosol)
   Genes: g.31992.CDS.241 or g.31992.CDS.896 or g.31992.CDS.270 or g.31992.CDS.1333 or g.31992.CDS.3968 or g.31992.CDS.3196 or g.31992.CDS.84 or g.31992.CDS.1581 or g.31992.CDS.932 or g.31992.CDS.785 or g.31992.CDS.4633 or g.31992.CDS.1794 or g.31992.CDS.419 or g.31992.CDS.2620 or g.31992.CDS.496 or g.31992.CDS.3373 or g.31992.CDS.4126 or g.31992.CDS.1627 or g.31992.CDS.876 or g.31992.CDS.4449 or g.31992.CDS.2553 or g.31992.CDS.874 or g.31992.CDS.583 or g.31992.CDS.3109 or g.31992.CDS.3556 or g.31992.CDS.1985 or g.31992.CDS.4046 or g.31992.CDS.845 or g.31992.CDS.225 or g.31992.CDS.1219 or g.31992.CDS.1047 or g.31992.CDS.4036 or g.31992.CDS.1912 or g.31992.CDS.617 or g.31992.CDS.2964 or g.31992.CDS.1249 or g.31992.CDS.143 or g.31992.CDS.2533 or g.31992.CDS.1552 or g.31992.CDS.4517

124. fatty-acid--CoA ligase (ISO17) (FACOALI17)
   ATP + Coenzyme A + Fatty acid (Iso-C17:0) ⇌ AMP + fa11coa, Iso-C17:0 CoA Isoheptadecanoyl-CoA + Diphosphate  (cytosol)
   Genes: g.31992.CDS.1912 or g.31992.CDS.617 or g.31992.CDS.1249 or g.31992.CDS.2964 or g.31992.CDS.1047 or g.31992.CDS.4036 or g.31992.CDS.4517 or g.31992.CDS.1552 or g.31992.CDS.143 or g.31992.CDS.2533 or g.31992.CDS.3109 or g.31992.CDS.3556 or g.31992.CDS.1985 or g.31992.CDS.4046 or g.31992.CDS.874 or g.31992.CDS.583 or g.31992.CDS.1219 or g.31992.CDS.845 or g.31992.CDS.225 or g.31992.CDS.4633 or g.31992.CDS.1794 or g.31992.CDS.419 or g.31992.CDS.876 or g.31992.CDS.2553 or g.31992.CDS.4449 or g.31992.CDS.3373 or g.31992.CDS.496 or g.31992.CDS.2620 or g.31992.CDS.1627 or g.31992.CDS.4126 or g.31992.CDS.270 or g.31992.CDS.3968 or g.31992.CDS.1333 or g.31992.CDS.241 or g.31992.CDS.896 or g.31992.CDS.932 or g.31992.CDS.785 or g.31992.CDS.3196 or g.31992.CDS.1581 or g.31992.CDS.84

125. 3-hydroxyacyl-CoA dehydrogenase (acetoacetyl-CoA) (HACD1), EC 1.1.1.35
   Acetoacetyl-CoA + proton + Nicotinamide adenine dinucleotide - reduced ⇌ (S)-3-hydroxybutanoyl-CoA(4-) + Nicotinamide adenine dinucleotide  (cytosol)
   Genes: ((g.31992.CDS.2031) and (g.31992.CDS.3972 or g.31992.CDS.2786 or g.31992.CDS.2031 or g.31992.CDS.1153 or g.31992.CDS.2388 or g.31992.CDS.3166)) or ((g.31992.CDS.2031 or g.31992.CDS.2786 or g.31992.CDS.3972 or g.31992.CDS.3166 or g.31992.CDS.2388 or g.31992.CDS.1153))

126. 3-hydroxyacyl-CoA dehydratase (3-hydroxybutanoyl-CoA) (ECOAH1), EC 4.2.1.150, 4.2.1.17, 4.2.1.55
   (S)-3-hydroxybutanoyl-CoA(4-) ⇌ crotonoyl-CoA(4-) + Water  (cytosol)
   Genes: g.31992.CDS.1128 or g.31992.CDS.34 or g.31992.CDS.2253 or g.31992.CDS.562 or g.31992.CDS.3336 or g.31992.CDS.1099 or g.31992.CDS.1824 or g.31992.CDS.3896 or g.31992.CDS.2315 or g.31992.CDS.2256 or g.31992.CDS.3969 or g.31992.CDS.3822 or g.31992.CDS.616 or g.31992.CDS.887 or g.31992.CDS.299 or g.31992.CDS.894 or g.31992.CDS.1314 or g.31992.CDS.2857 or g.31992.CDS.552

127. 3-hydroxyacyl-CoA dehydrogenase (3-oxohexanoyl-CoA) (HACD2), EC 1.1.1.211, 1.1.1.35
   3-Oxohexanoyl-CoA + proton + Nicotinamide adenine dinucleotide - reduced ⇌ (S)-3-Hydroxyhexanoyl-CoA + Nicotinamide adenine dinucleotide  (cytosol)
   Genes: ((g.31992.CDS.2388 or g.31992.CDS.3166 or g.31992.CDS.1153 or g.31992.CDS.2031 or g.31992.CDS.3972 or g.31992.CDS.2786) and (g.31992.CDS.2031)) or ((g.31992.CDS.2786 or g.31992.CDS.3972 or g.31992.CDS.2031 or g.31992.CDS.1153 or g.31992.CDS.3166 or g.31992.CDS.2388))

128. 3-hydroxyacyl-CoA dehydrogenase (3-oxooctanoyl-CoA) (HACD3), EC 1.1.1.211, 1.1.1.35
   3-Oxooctanoyl-CoA + proton + Nicotinamide adenine dinucleotide - reduced ⇌ (S)-3-Hydroxyoctanoyl-CoA + Nicotinamide adenine dinucleotide  (cytosol)
   Genes: ((g.31992.CDS.2786 or g.31992.CDS.3972 or g.31992.CDS.2031 or g.31992.CDS.1153 or g.31992.CDS.3166 or g.31992.CDS.2388) and (g.31992.CDS.2031)) or ((g.31992.CDS.1153 or g.31992.CDS.2388 or g.31992.CDS.3166 or g.31992.CDS.3972 or g.31992.CDS.2786 or g.31992.CDS.2031))

129. 3-hydroxyacyl-CoA dehydratase (3-hydroxyoctanoyl-CoA) (ECOAH3), EC 4.2.1.17, 4.2.1.74
   (S)-3-Hydroxyoctanoyl-CoA ⇌ Water + trans-Oct-2-enoyl-CoA  (cytosol)
   Genes: g.31992.CDS.552 or g.31992.CDS.299 or g.31992.CDS.1314 or g.31992.CDS.894 or g.31992.CDS.2857 or g.31992.CDS.2256 or g.31992.CDS.3969 or g.31992.CDS.3822 or g.31992.CDS.616 or g.31992.CDS.887 or g.31992.CDS.2315 or g.31992.CDS.3336 or g.31992.CDS.1099 or g.31992.CDS.1824 or g.31992.CDS.3896 or g.31992.CDS.1128 or g.31992.CDS.34 or g.31992.CDS.2253 or g.31992.CDS.562

130. acyl-CoA dehydrogenase (octanoyl-CoA), reversed (ACOAD3rev)
   proton + Nicotinamide adenine dinucleotide - reduced + trans-Oct-2-enoyl-CoA → Nicotinamide adenine dinucleotide + Octanoyl-CoA (n-C8:0CoA)  (cytosol)
   Genes: g.31992.CDS.2854 or g.31992.CDS.1117 or g.31992.CDS.634 or g.31992.CDS.985 or g.31992.CDS.1506 or g.31992.CDS.3644 or g.31992.CDS.2743 or g.31992.CDS.4116 or g.31992.CDS.3056 or g.31992.CDS.3586

131. 3-hydroxyacyl-CoA dehydrogenase (3-oxodecanoyl-CoA) (HACD4), EC 1.1.1.211, 1.1.1.35
   3-Oxodecanoyl-CoA + proton + Nicotinamide adenine dinucleotide - reduced ⇌ (S)-3-Hydroxydecanoyl-CoA + Nicotinamide adenine dinucleotide  (cytosol)
   Genes: ((g.31992.CDS.2031) and (g.31992.CDS.2388 or g.31992.CDS.3166 or g.31992.CDS.1153 or g.31992.CDS.2031 or g.31992.CDS.3972 or g.31992.CDS.2786)) or ((g.31992.CDS.1153 or g.31992.CDS.3166 or g.31992.CDS.2388 or g.31992.CDS.2786 or g.31992.CDS.3972 or g.31992.CDS.2031))

132. 3-hydroxyacyl-CoA dehydratase (3-hydroxydecanoyl-CoA) (ECOAH4), EC 4.2.1.17, 4.2.1.74
   (S)-3-Hydroxydecanoyl-CoA ⇌ trans-Dec-2-enoyl-CoA + Water  (cytosol)
   Genes: g.31992.CDS.34 or g.31992.CDS.1128 or g.31992.CDS.2253 or g.31992.CDS.562 or g.31992.CDS.2315 or g.31992.CDS.3336 or g.31992.CDS.3896 or g.31992.CDS.1824 or g.31992.CDS.1099 or g.31992.CDS.3969 or g.31992.CDS.2256 or g.31992.CDS.887 or g.31992.CDS.3822 or g.31992.CDS.616 or g.31992.CDS.552 or g.31992.CDS.1314 or g.31992.CDS.894 or g.31992.CDS.299 or g.31992.CDS.2857

133. acyl-CoA dehydrogenase (decanoyl-CoA), reversed (ACOAD4rev)
   trans-Dec-2-enoyl-CoA + proton + Nicotinamide adenine dinucleotide - reduced → Decanoyl-CoA (n-C10:0CoA) + Nicotinamide adenine dinucleotide  (cytosol)
   Genes: g.31992.CDS.2743 or g.31992.CDS.3644 or g.31992.CDS.3586 or g.31992.CDS.3056 or g.31992.CDS.4116 or g.31992.CDS.1117 or g.31992.CDS.634 or g.31992.CDS.2854 or g.31992.CDS.1506 or g.31992.CDS.985

134. 3-hydroxyacyl-CoA dehydrogenase (3-oxododecanoyl-CoA) (HACD5), EC 1.1.1.211, 1.1.1.35
   3-Oxododecanoyl-CoA + proton + Nicotinamide adenine dinucleotide - reduced ⇌ (S)-3-Hydroxydodecanoyl-CoA + Nicotinamide adenine dinucleotide  (cytosol)
   Genes: ((g.31992.CDS.2031) and (g.31992.CDS.2031 or g.31992.CDS.3972 or g.31992.CDS.2786 or g.31992.CDS.3166 or g.31992.CDS.2388 or g.31992.CDS.1153)) or ((g.31992.CDS.2031 or g.31992.CDS.2786 or g.31992.CDS.3972 or g.31992.CDS.2388 or g.31992.CDS.3166 or g.31992.CDS.1153))

135. 3-hydroxyacyl-CoA dehydratase (3-hydroxydodecanoyl-CoA) (ECOAH5), EC 4.2.1.17, 4.2.1.74
   (S)-3-Hydroxydodecanoyl-CoA ⇌ trans-Dodec-2-enoyl-CoA + Water  (cytosol)
   Genes: g.31992.CDS.2253 or g.31992.CDS.562 or g.31992.CDS.1128 or g.31992.CDS.34 or g.31992.CDS.2315 or g.31992.CDS.1824 or g.31992.CDS.1099 or g.31992.CDS.3896 or g.31992.CDS.3336 or g.31992.CDS.3822 or g.31992.CDS.616 or g.31992.CDS.887 or g.31992.CDS.2256 or g.31992.CDS.3969 or g.31992.CDS.552 or g.31992.CDS.2857 or g.31992.CDS.299 or g.31992.CDS.894 or g.31992.CDS.1314

136. acyl-CoA dehydrogenase (dodecanoyl-CoA), reversed (ACOAD5rev)
   trans-Dodec-2-enoyl-CoA + proton + Nicotinamide adenine dinucleotide - reduced → Dodecanoyl-CoA (n-C12:0CoA) + Nicotinamide adenine dinucleotide  (cytosol)
   Genes: g.31992.CDS.1506 or g.31992.CDS.985 or g.31992.CDS.634 or g.31992.CDS.1117 or g.31992.CDS.2854 or g.31992.CDS.3056 or g.31992.CDS.3586 or g.31992.CDS.4116 or g.31992.CDS.2743 or g.31992.CDS.3644

137. 3-hydroxyacyl-CoA dehydrogenase (3-oxotetradecanoyl-CoA) (HACD6), EC 1.1.1.211, 1.1.1.35
   3-Oxotetradecanoyl-CoA + proton + Nicotinamide adenine dinucleotide - reduced ⇌ (S)-3-Hydroxytetradecanoyl-CoA + Nicotinamide adenine dinucleotide  (cytosol)
   Genes: ((g.31992.CDS.2031) and (g.31992.CDS.1153 or g.31992.CDS.2388 or g.31992.CDS.3166 or g.31992.CDS.3972 or g.31992.CDS.2786 or g.31992.CDS.2031)) or ((g.31992.CDS.3972 or g.31992.CDS.2786 or g.31992.CDS.2031 or g.31992.CDS.1153 or g.31992.CDS.3166 or g.31992.CDS.2388))

138. 3-hydroxyacyl-CoA dehydratase (3-hydroxytetradecanoyl-CoA) (ECOAH6), EC 4.2.1.17, 4.2.1.74
   (S)-3-Hydroxytetradecanoyl-CoA ⇌ Water + trans-Tetradec-2-enoyl-CoA  (cytosol)
   Genes: g.31992.CDS.552 or g.31992.CDS.2857 or g.31992.CDS.894 or g.31992.CDS.1314 or g.31992.CDS.299 or g.31992.CDS.887 or g.31992.CDS.616 or g.31992.CDS.3822 or g.31992.CDS.3969 or g.31992.CDS.2256 or g.31992.CDS.2315 or g.31992.CDS.3896 or g.31992.CDS.1099 or g.31992.CDS.1824 or g.31992.CDS.3336 or g.31992.CDS.562 or g.31992.CDS.2253 or g.31992.CDS.34 or g.31992.CDS.1128

139. acyl-CoA dehydrogenase (tetradecanoyl-CoA), reversed (ACOAD6rev)
   proton + Nicotinamide adenine dinucleotide - reduced + trans-Tetradec-2-enoyl-CoA → Nicotinamide adenine dinucleotide + Tetradecanoyl-CoA (n-C14:0CoA)  (cytosol)
   Genes: g.31992.CDS.3644 or g.31992.CDS.2743 or g.31992.CDS.4116 or g.31992.CDS.3586 or g.31992.CDS.3056 or g.31992.CDS.2854 or g.31992.CDS.634 or g.31992.CDS.1117 or g.31992.CDS.985 or g.31992.CDS.1506

140. 3-hydroxyacyl-CoA dehydrogenase (3-oxohexadecanoyl-CoA) (HACD7), EC 1.1.1.211, 1.1.1.35
   3-oxopalmitoyl-CoA(4-) + proton + Nicotinamide adenine dinucleotide - reduced ⇌ (S)-3-Hydroxyhexadecanoyl-CoA + Nicotinamide adenine dinucleotide  (cytosol)
   Genes: ((g.31992.CDS.2031) and (g.31992.CDS.2031 or g.31992.CDS.3972 or g.31992.CDS.2786 or g.31992.CDS.2388 or g.31992.CDS.3166 or g.31992.CDS.1153)) or ((g.31992.CDS.2031 or g.31992.CDS.3972 or g.31992.CDS.2786 or g.31992.CDS.2388 or g.31992.CDS.3166 or g.31992.CDS.1153))

141. 3-hydroxyacyl-CoA dehydratase (3-hydroxyhexadecanoyl-CoA) (ECOAH7), EC 4.2.1.17, 4.2.1.74
   (S)-3-Hydroxyhexadecanoyl-CoA ⇌ Water + trans-Hexadec-2-enoyl-CoA  (cytosol)
   Genes: g.31992.CDS.887 or g.31992.CDS.616 or g.31992.CDS.3822 or g.31992.CDS.3969 or g.31992.CDS.2256 or g.31992.CDS.2857 or g.31992.CDS.894 or g.31992.CDS.1314 or g.31992.CDS.299 or g.31992.CDS.552 or g.31992.CDS.2253 or g.31992.CDS.562 or g.31992.CDS.34 or g.31992.CDS.1128 or g.31992.CDS.3896 or g.31992.CDS.1099 or g.31992.CDS.1824 or g.31992.CDS.3336 or g.31992.CDS.2315

142. acyl-CoA dehydrogenase (hexadecanoyl-CoA), irreversible (ACOAD7i)
   proton + trans-Hexadec-2-enoyl-CoA + Nicotinamide adenine dinucleotide - reduced → Nicotinamide adenine dinucleotide + Palmitoyl-CoA (n-C16:0CoA)  (cytosol)
   Genes: g.31992.CDS.1506 or g.31992.CDS.985 or g.31992.CDS.1117 or g.31992.CDS.634 or g.31992.CDS.2854 or g.31992.CDS.3586 or g.31992.CDS.3056 or g.31992.CDS.4116 or g.31992.CDS.2743 or g.31992.CDS.3644

143. 3-hydroxyadipyl-CoA dehydrogenase (NADH) (HADPCOADH3), EC 1.1.1.157, 1.1.1.35
   (3S)-3-Hydroxyadipyl-CoA + Nicotinamide adenine dinucleotide → proton + Nicotinamide adenine dinucleotide - reduced + 3-Oxoadipyl-CoA  (cytosol)
   Genes: ((g.31992.CDS.2031 or g.31992.CDS.2786 or g.31992.CDS.3972 or g.31992.CDS.3166 or g.31992.CDS.2388 or g.31992.CDS.1153) and (g.31992.CDS.2031)) or ((g.31992.CDS.2388 or g.31992.CDS.3166 or g.31992.CDS.1153 or g.31992.CDS.2031 or g.31992.CDS.3972 or g.31992.CDS.2786))

144. beta-ketoacyl-ACP synthase (KAS14), EC 2.3.1.-, 2.3.1.179, 2.3.1.180
   Acetyl-ACP + proton + Malonyl-[acyl-carrier protein] → acyl carrier protein + Acetoacetyl-ACP + carbon dioxide  (cytosol)
   Genes: (g.31992.CDS.415) and (g.31992.CDS.3419 or g.31992.CDS.3716 or g.31992.CDS.596)

145. 3-oxoacyl-[acyl-carrier-protein] reductase (n-C4:0) (3OAR40), EC 1.1.1.100
   Acetoacetyl-ACP + proton + Nicotinamide adenine dinucleotide phosphate - reduced ⇌ (3R)-3-Hydroxyacyl-[acyl-carrier protein] + Nicotinamide adenine dinucleotide phosphate  (cytosol)
   Genes: g.31992.CDS.1155 or g.31992.CDS.2909 or g.31992.CDS.3014 or g.31992.CDS.99 or g.31992.CDS.3868 or g.31992.CDS.2491 or g.31992.CDS.1496 or g.31992.CDS.3013 or g.31992.CDS.199 or g.31992.CDS.264 or g.31992.CDS.185 or g.31992.CDS.276 or g.31992.CDS.3263 or g.31992.CDS.1896 or g.31992.CDS.3592 or g.31992.CDS.204 or g.31992.CDS.2921 or g.31992.CDS.4456 or g.31992.CDS.4320 or g.31992.CDS.3808 or g.31992.CDS.775 or g.31992.CDS.793 or g.31992.CDS.2933 or g.31992.CDS.4694 or g.31992.CDS.29 or g.31992.CDS.811 or g.31992.CDS.171 or g.31992.CDS.3494 or g.31992.CDS.228

146. 3-hydroxyacyl-[acyl-carrier-protein] dehydratase (n-C4:0) (3HAD40), EC 4.2.1.58
   (3R)-3-Hydroxyacyl-[acyl-carrier protein] → But-2-enoyl-[acyl-carrier protein] + Water  (cytosol)

147. enoyl-[acyl-carrier-protein] reductase (NADH) (n-C4:0) (EAR40x), EC 2.3.1.-
   But-2-enoyl-[acyl-carrier protein] + proton + Nicotinamide adenine dinucleotide - reduced → Butyryl-ACP (n-C4:0ACP) + Nicotinamide adenine dinucleotide  (cytosol)
   Genes: g.31992.CDS.67

148. 3-oxoacyl-[acyl-carrier-protein] synthase (n-C6:0) (3OAS60), EC 2.3.1.86
   Butyryl-ACP (n-C4:0ACP) + proton + Malonyl-[acyl-carrier protein] → 3-Oxohexanoyl-[acyl-carrier protein] + acyl carrier protein + carbon dioxide  (cytosol)
   Genes: (g.31992.CDS.596 or g.31992.CDS.3716 or g.31992.CDS.3419) and (g.31992.CDS.415)

149. 3-oxoacyl-[acyl-carrier-protein] reductase (n-C6:0) (3OAR60), EC 1.1.1.100, 2.3.1.-, 2.3.1.85
   3-Oxohexanoyl-[acyl-carrier protein] + proton + Nicotinamide adenine dinucleotide phosphate - reduced ⇌ (R)-3-Hydroxyhexanoyl-[acyl-carrier protein] + Nicotinamide adenine dinucleotide phosphate  (cytosol)
   Genes: g.31992.CDS.793 or g.31992.CDS.4320 or g.31992.CDS.775 or g.31992.CDS.3808 or g.31992.CDS.4456 or g.31992.CDS.2921 or g.31992.CDS.228 or g.31992.CDS.3494 or g.31992.CDS.171 or g.31992.CDS.811 or g.31992.CDS.29 or g.31992.CDS.4694 or g.31992.CDS.2933 or g.31992.CDS.3013 or g.31992.CDS.1496 or g.31992.CDS.2491 or g.31992.CDS.3868 or g.31992.CDS.99 or g.31992.CDS.3014 or g.31992.CDS.2909 or g.31992.CDS.1155 or g.31992.CDS.204 or g.31992.CDS.3592 or g.31992.CDS.1896 or g.31992.CDS.276 or g.31992.CDS.3263 or g.31992.CDS.185 or g.31992.CDS.264 or g.31992.CDS.199

150. 3-hydroxyacyl-[acyl-carrier-protein] dehydratase (n-C6:0) (3HAD60), EC 2.3.1.-, 2.3.1.85, 2.3.1.86
   (R)-3-Hydroxyhexanoyl-[acyl-carrier protein] → Water + trans-Hex-2-enoyl-[acyl-carrier protein]  (cytosol)

151. enoyl-[acyl-carrier-protein] reductase (NADH) (n-C6:0) (EAR60x), EC 2.3.1.-
   proton + Nicotinamide adenine dinucleotide - reduced + trans-Hex-2-enoyl-[acyl-carrier protein] → Hexanoyl-ACP (n-C6:0ACP) + Nicotinamide adenine dinucleotide  (cytosol)
   Genes: g.31992.CDS.67

152. 3-oxoacyl-[acyl-carrier-protein] synthase (n-C8:0) (3OAS80), EC 2.3.1.86
   proton + Hexanoyl-ACP (n-C6:0ACP) + Malonyl-[acyl-carrier protein] → 3-Oxooctanoyl-[acyl-carrier protein] + acyl carrier protein + carbon dioxide  (cytosol)
   Genes: (g.31992.CDS.415) and (g.31992.CDS.3419 or g.31992.CDS.3716 or g.31992.CDS.596)

153. 3-oxoacyl-[acyl-carrier-protein] reductase (n-C8:0) (3OAR80), EC 1.1.1.100, 2.3.1.-, 2.3.1.85
   3-Oxooctanoyl-[acyl-carrier protein] + proton + Nicotinamide adenine dinucleotide phosphate - reduced ⇌ (R)-3-Hydroxyoctanoyl-[acyl-carrier protein] + Nicotinamide adenine dinucleotide phosphate  (cytosol)
   Genes: g.31992.CDS.228 or g.31992.CDS.3494 or g.31992.CDS.171 or g.31992.CDS.2933 or g.31992.CDS.811 or g.31992.CDS.29 or g.31992.CDS.4694 or g.31992.CDS.793 or g.31992.CDS.4456 or g.31992.CDS.4320 or g.31992.CDS.3808 or g.31992.CDS.775 or g.31992.CDS.2921 or g.31992.CDS.3592 or g.31992.CDS.204 or g.31992.CDS.1896 or g.31992.CDS.3263 or g.31992.CDS.276 or g.31992.CDS.199 or g.31992.CDS.185 or g.31992.CDS.264 or g.31992.CDS.2491 or g.31992.CDS.3013 or g.31992.CDS.1496 or g.31992.CDS.3868 or g.31992.CDS.3014 or g.31992.CDS.99 or g.31992.CDS.1155 or g.31992.CDS.2909

154. 3-hydroxyacyl-[acyl-carrier-protein] dehydratase (n-C8:0) (3HAD80), EC 2.3.1.-, 2.3.1.85, 2.3.1.86
   (R)-3-Hydroxyoctanoyl-[acyl-carrier protein] → Water + trans-Oct-2-enoyl-[acyl-carrier protein]  (cytosol)

155. enoyl-[acyl-carrier-protein] reductase (NADH) (n-C8:0) (EAR80x), EC 2.3.1.-
   proton + Nicotinamide adenine dinucleotide - reduced + trans-Oct-2-enoyl-[acyl-carrier protein] → Nicotinamide adenine dinucleotide + Octanoyl-ACP (n-C8:0ACP)  (cytosol)
   Genes: g.31992.CDS.67

156. 3-oxoacyl-[acyl-carrier-protein] synthase (n-C10:0) (3OAS100), EC 2.3.1.86
   proton + Malonyl-[acyl-carrier protein] + Octanoyl-ACP (n-C8:0ACP) → 3-Oxodecanoyl-[acyl-carrier protein] + acyl carrier protein + carbon dioxide  (cytosol)
   Genes: (g.31992.CDS.3716 or g.31992.CDS.596 or g.31992.CDS.3419) and (g.31992.CDS.415)

157. 3-oxoacyl-[acyl-carrier-protein] reductase (n-C10:0) (3OAR100), EC 1.1.1.100, 2.3.1.-, 2.3.1.85
   3-Oxodecanoyl-[acyl-carrier protein] + proton + Nicotinamide adenine dinucleotide phosphate - reduced ⇌ (R)-3-Hydroxydecanoyl-[acyl-carrier protein] + Nicotinamide adenine dinucleotide phosphate  (cytosol)
   Genes: g.31992.CDS.793 or g.31992.CDS.4456 or g.31992.CDS.4320 or g.31992.CDS.3808 or g.31992.CDS.775 or g.31992.CDS.2921 or g.31992.CDS.228 or g.31992.CDS.3494 or g.31992.CDS.171 or g.31992.CDS.2933 or g.31992.CDS.811 or g.31992.CDS.29 or g.31992.CDS.4694 or g.31992.CDS.2491 or g.31992.CDS.1496 or g.31992.CDS.3013 or g.31992.CDS.3868 or g.31992.CDS.99 or g.31992.CDS.3014 or g.31992.CDS.1155 or g.31992.CDS.2909 or g.31992.CDS.3592 or g.31992.CDS.204 or g.31992.CDS.1896 or g.31992.CDS.276 or g.31992.CDS.3263 or g.31992.CDS.199 or g.31992.CDS.185 or g.31992.CDS.264

158. 3-hydroxyacyl-[acyl-carrier-protein] dehydratase (n-C10:0) (3HAD100), EC 2.3.1.-, 2.3.1.85, 2.3.1.86
   (R)-3-Hydroxydecanoyl-[acyl-carrier protein] → Water + trans-Dec-2-enoyl-[acyl-carrier protein]  (cytosol)

159. enoyl-[acyl-carrier-protein] reductase (NADH) (n-C10:0) (EAR100x), EC 2.3.1.-
   proton + Nicotinamide adenine dinucleotide - reduced + trans-Dec-2-enoyl-[acyl-carrier protein] → Decanoyl-ACP (n-C10:0ACP) + Nicotinamide adenine dinucleotide  (cytosol)
   Genes: g.31992.CDS.67

160. 3-oxoacyl-[acyl-carrier-protein] synthase (n-C12:0) (3OAS120), EC 2.3.1.86
   Decanoyl-ACP (n-C10:0ACP) + proton + Malonyl-[acyl-carrier protein] → 3-Oxododecanoyl-[acyl-carrier protein] + acyl carrier protein + carbon dioxide  (cytosol)
   Genes: (g.31992.CDS.415) and (g.31992.CDS.596 or g.31992.CDS.3716 or g.31992.CDS.3419)

161. 3-oxoacyl-[acyl-carrier-protein] reductase (n-C12:0) (3OAR120), EC 1.1.1.100, 2.3.1.-, 2.3.1.85
   3-Oxododecanoyl-[acyl-carrier protein] + proton + Nicotinamide adenine dinucleotide phosphate - reduced ⇌ (R)-3-Hydroxydodecanoyl-[acyl-carrier protein] + Nicotinamide adenine dinucleotide phosphate  (cytosol)
   Genes: g.31992.CDS.2909 or g.31992.CDS.1155 or g.31992.CDS.99 or g.31992.CDS.3014 or g.31992.CDS.3868 or g.31992.CDS.1496 or g.31992.CDS.3013 or g.31992.CDS.2491 or g.31992.CDS.185 or g.31992.CDS.264 or g.31992.CDS.199 or g.31992.CDS.3263 or g.31992.CDS.276 or g.31992.CDS.1896 or g.31992.CDS.204 or g.31992.CDS.3592 or g.31992.CDS.2921 or g.31992.CDS.4320 or g.31992.CDS.775 or g.31992.CDS.3808 or g.31992.CDS.4456 or g.31992.CDS.793 or g.31992.CDS.29 or g.31992.CDS.4694 or g.31992.CDS.811 or g.31992.CDS.2933 or g.31992.CDS.171 or g.31992.CDS.3494 or g.31992.CDS.228

162. 3-hydroxyacyl-[acyl-carrier-protein] dehydratase (n-C12:0) (3HAD120), EC 2.3.1.-, 2.3.1.85, 2.3.1.86
   (R)-3-Hydroxydodecanoyl-[acyl-carrier protein] → Water + trans-Dodec-2-enoyl-[acyl-carrier protein]  (cytosol)

163. enoyl-[acyl-carrier-protein] reductase (NADH) (n-C12:0) (EAR120x), EC 2.3.1.-
   proton + Nicotinamide adenine dinucleotide - reduced + trans-Dodec-2-enoyl-[acyl-carrier protein] → Dodecanoyl-ACP (n-C12:0ACP) + Nicotinamide adenine dinucleotide  (cytosol)
   Genes: g.31992.CDS.67

164. enoyl-[acyl-carrier-protein] reductase (NADPH) (n-C12:0) (EAR120y), EC 2.3.1.86
   proton + Nicotinamide adenine dinucleotide phosphate - reduced + trans-Dodec-2-enoyl-[acyl-carrier protein] → Dodecanoyl-ACP (n-C12:0ACP) + Nicotinamide adenine dinucleotide phosphate  (cytosol)
   Genes: g.31992.CDS.2370 or g.31992.CDS.2757

165. enoyl-[acyl-carrier-protein] reductase (NADPH) (n-C10:0) (EAR100y), EC 2.3.1.86
   proton + Nicotinamide adenine dinucleotide phosphate - reduced + trans-Dec-2-enoyl-[acyl-carrier protein] → Decanoyl-ACP (n-C10:0ACP) + Nicotinamide adenine dinucleotide phosphate  (cytosol)
   Genes: g.31992.CDS.2757 or g.31992.CDS.2370

166. enoyl-[acyl-carrier-protein] reductase (NADPH) (n-C8:0) (EAR80y), EC 2.3.1.86
   proton + Nicotinamide adenine dinucleotide phosphate - reduced + trans-Oct-2-enoyl-[acyl-carrier protein] → Nicotinamide adenine dinucleotide phosphate + Octanoyl-ACP (n-C8:0ACP)  (cytosol)
   Genes: g.31992.CDS.2370 or g.31992.CDS.2757

167. enoyl-[acyl-carrier-protein] reductase (NADPH) (n-C6:0) (EAR60y), EC 2.3.1.86
   proton + Nicotinamide adenine dinucleotide phosphate - reduced + trans-Hex-2-enoyl-[acyl-carrier protein] → Hexanoyl-ACP (n-C6:0ACP) + Nicotinamide adenine dinucleotide phosphate  (cytosol)
   Genes: g.31992.CDS.2370 or g.31992.CDS.2757

168. enoyl-[acyl-carrier-protein] reductase (NADPH) (n-C4:0) (EAR40y), EC 2.3.1.86
   But-2-enoyl-[acyl-carrier protein] + proton + Nicotinamide adenine dinucleotide phosphate - reduced → Butyryl-ACP (n-C4:0ACP) + Nicotinamide adenine dinucleotide phosphate  (cytosol)
   Genes: g.31992.CDS.2370 or g.31992.CDS.2757